sulfur assimilation in an organism or community that the file does not name
Subsystem of Model Exported from COBRA Toolbox (emilpaulitz/PCM), a genome-scale metabolic model of an organism or community that the file does not name. It holds 7 reactions and 7 genes.

reaction | equation | compartment | EC | gene rule | PMID
APSR_h_EXP_1: APS reductase | 2 Glutathione + Adenosine 5-phosphosulfate + 1.40556 prot_G00108 => Adenosine 5-monophosphate + 2 H+, proton + Sulfite + Glutathione disulfide | chloroplast | 1.8.4.9 | ATKyr_1_1G55160 | -
ATPSL_h_EXP_1: ATP sulfurylase | Adenosine 5-triphosphate + H+, proton + Sulfate + 5.67206 prot_G00738 => Diphosphate, Pyrophosphate + Adenosine 5-phosphosulfate | chloroplast | 2.7.7.4 | ATKyr_1_3G32100 | -
APSR_h_EXP_2: APS reductase | 2 Glutathione + Adenosine 5-phosphosulfate + 1.43155 prot_G00966 => Adenosine 5-monophosphate + 2 H+, proton + Sulfite + Glutathione disulfide | chloroplast | 1.8.4.9 | ATKyr_1_4G14930 | -
ATPSL_h_EXP_2: ATP sulfurylase | Adenosine 5-triphosphate + H+, proton + Sulfate + 5.74065 prot_G01069 => Diphosphate, Pyrophosphate + Adenosine 5-phosphosulfate | chloroplast | 2.7.7.4 | ATKyr_1_4G21940 | -
APSR_h_EXP_3: APS reductase | 2 Glutathione + Adenosine 5-phosphosulfate + 1.40251 prot_G01002 => Adenosine 5-monophosphate + 2 H+, proton + Sulfite + Glutathione disulfide | chloroplast | 1.8.4.9 | ATKyr_1_4G29420 | -
ATPSL_h_EXP_3: ATP sulfurylase | Adenosine 5-triphosphate + H+, proton + Sulfate + 5.76619 prot_G01330 => Diphosphate, Pyrophosphate + Adenosine 5-phosphosulfate | chloroplast | 2.7.7.4 | ATKyr_1_5G43000 | -
SO3R_h: SO3 reductase | 7 H+, proton + Sulfite + 6 Reduced ferredoxin + 1.84182 prot_G01361 => 3 H2O, water + 6 Oxidized ferredoxin + Hydrosulfide | chloroplast | 1.8.7.1 | ATKyr_1_5G13370 | -